AGORA2 Escherichia coli KTE204: Butanoate metabolism
Organism: Escherichia coli KTE204
8 reactions and 9 genes.

reaction | equation | compartment | EC | gene rule | PMID
(S)-3-Hydroxybutanoyl-coa[c] 3-epimerase | (S)-3-hydroxybutanoyl-CoA(4-) ⇌ (R)-3-hydroxybutanoyl-CoA(4-) | cytosol | 5.1.2.3 | (A15I_RS04130 or A15I_RS13175) or (A15I_RS04130 or A15I_RS13175) | -
Acetyl-CoA:acetoacetyl-CoA transferase, reversible | Acetoacetyl-CoA + Acetate ⇌ Acetoacetate + Acetyl-CoA | cytosol | 2.8.3.8 | (A15I_RS16195 or A15I_RS13755) and (A15I_RS16195 or A15I_RS13760) | -
Acetyl-CoA:butyrate-CoA transferase, reversible | Acetate + Butanoyl-CoA ⇌ Acetyl-CoA + Butyrate | cytosol | 2.8.3.8 | (A15I_RS16195 or A15I_RS13760) and (A15I_RS13755 or A15I_RS16195) | -
glutaryl-CoA dehydrogenase | Flavin adenine dinucleotide oxidized + glutaryl-CoA(5-) + proton → crotonoyl-CoA(4-) + Carbon dioxide + Flavin adenine dinucleotide reduced | cytosol | 1.3.8.6 | - | -
acyl-CoA dehydrogenase (butanoyl-CoA) | crotonoyl-CoA(4-) + proton + Nicotinamide adenine dinucleotide - reduced ⇌ Butanoyl-CoA + Nicotinamide adenine dinucleotide | cytosol | 1.3.8.1 | A15I_RS23845 | -
malate decarboxylating oxidoreductase (decarboxylating) | D-Malate + Nicotinamide adenine dinucleotide → Carbon dioxide + Nicotinamide adenine dinucleotide - reduced + Pyruvate | cytosol | 1.1.1.83 | A15I_RS15680 and A15I_RS15680 | -
succinate-semialdehyde dehydrogenase (NAD), reversible | Water + Nicotinamide adenine dinucleotide + Succinic semialdehyde ⇌ 2 proton + Nicotinamide adenine dinucleotide - reduced + Succinate | cytosol | 1.2.1.16, 1.2.1.24 | A15I_RS16870 | -
succinate-semialdehyde dehydrogenase (NADP), reversible | Water + Nicotinamide adenine dinucleotide phosphate + Succinic semialdehyde ⇌ 2 proton + Nicotinamide adenine dinucleotide phosphate - reduced + Succinate | cytosol | 1.2.1.16 | A15I_RS11745 | -

Genes: A15I_RS04130, A15I_RS13175, A15I_RS16195, A15I_RS13755, A15I_RS13760, A15I_RS23845, A15I_RS15680, A15I_RS16870, A15I_RS11745